SRR9222184.asm1 (Gibbons-Lab/2021_microbiome_course_data): Nucleotide Metabolism
Organism: an organism or community that the file does not name
51 reactions and 22 genes.
The model file names no subsystems; reactions are grouped by the subsystem or pathway that their identifiers have in BiGG, VMH, KEGG or MetaCyc, so a group may be only a fragment of its pathway.

reaction | equation | compartment | EC | gene rule | PMID
Adenylate kinase (Inorganic triphosphate) | AMP + Inorganic triphosphate <=> ADP + Diphosphate | cytosol | 2.7.4.3 | k79_118_56 | -
Adenylate kinase (Inorganic triphosphate) | AMP + Inorganic triphosphate <=> ADP + Diphosphate | cytosol | - | k79_118_56 | -
NCAIR synthetase and NCAIR mutase | 5-amino-1-(5-phospho-D-ribosyl)imidazole + ATP + Bicarbonate => 5-amino-1-(5-phospho-D-ribosyl)imidazole-4-carboxylate + ADP + H+ + Phosphate | cytosol | - | k79_29_76 and k79_29_77 | -
Aspartate carbamoyltransferase | L-Aspartate + Carbamoyl phosphate => N-Carbamoyl-L-aspartate + H+ + Phosphate | cytosol | - | k79_50_56 | -
ATP pyridoxal 5'-phosphotransferase | ATP + Pyridoxamine => ADP + Pyridoxamine 5'-phosphate + H+ | cytosol | - | k79_46_6 | -
DTTP cytidine 5'-phosphotransferase | Cytidine + DTTP <=> CMP + DTDP + H+ | cytosol | - | k79_81_36 | -
NAD kinase dTTP | DTTP + NAD+ <=> DTDP + NADP+ + H+ | cytosol | - | k79_71_2 | -
CMP deaminase | CMP + H2O + H+ => Ammonium + UMP | cytosol | 3.5.4.12 | k79_38_105 or k79_62_16 | -
CTP synthase  NH3 | ATP + Ammonium + UTP => ADP + CTP + 2 H+ + Phosphate | cytosol | 6.3.4.2 | k79_6_1 | -
Cytidine kinase (ATP) | ATP + Cytidine => ADP + CMP + H+ | cytosol | - | k79_81_36 | -
Cytidine kinase (GTP) | Cytidine + GTP => CMP + GDP + H+ | cytosol | - | k79_81_36 | -
Cytidylate kinase (dCMP,dGTP) | Cytidine + DGTP <=> CMP + DGDP + H+ | cytosol | - | k79_81_36 | -
DATP cytidine 5'-phosphotransferase | Cytidine + DATP => CMP + DADP + H+ | cytosol | - | k79_81_36 | -
Deoxyadenosine kinase | ATP + Deoxyadenosine => ADP + DAMP + H+ | cytosol | - | k79_62_18 or k79_62_19 | -
DATP uridine 5'-phosphotransferase | DATP + Uridine => DADP + UMP + H+ | cytosol | - | k79_81_36 | -
DCTP cytidine 5'-phosphotransferase | Cytidine + DCTP => CMP + DCDP + H+ | cytosol | - | k79_81_36 | -
ATP deoxyguanosine 5'-phosphotransferase | ATP + Deoxyguanosine => ADP + DGMP + H+ | cytosol | - | k79_62_18 or k79_62_19 | -
DGTP uridine 5'-phosphotransferase | DGTP + Uridine => DGDP + UMP + H+ | cytosol | - | k79_81_36 | -
Dihydoorotic acid dehydrogenase NAD | (S)-Dihydroorotate + NAD+ => H+ + NADH + Orotate | cytosol | - | k79_50_60 and k79_50_61 | -
Deoxyribokinase | ATP + Deoxyribose => 2-Deoxy-D-ribose 5-phosphate + ADP + H+ | cytosol | - | k79_38_71 | -
DTTP uridine 5'-phosphotransferase | DTTP + Uridine => DTDP + UMP + H+ | cytosol | - | k79_81_36 | -
DUTP cytidine 5'-phosphotransferase | Cytidine + DUTP => CMP + DUDP + H+ | cytosol | - | k79_81_36 | -
DUTP uridine 5'-phosphotransferase | DUTP + Uridine => DUDP + UMP + H+ | cytosol | - | k79_81_36 | -
Glutamyl-tRNA synthetase | ATP + L-Glutamate + TRNA (Glu) => AMP + L-Glutamyl-tRNA(Glu) + Diphosphate | cytosol | - | k79_118_10 | -
5-Methylcytosine aminohydrolase | 5-Methylcytosine + H2O + H+ => Ammonium + Thymine | cytosol | 3.5.4.1 | k79_62_16 | -
Nucleoside triphosphate pyrophosphorylase (ditp) | DITP(4-) + H2O => DIMP C10H12N4O7P + Diphosphate + H+ | cytosol | - | k79_22_12 | -
Nucleoside triphosphate pyrophosphorylase (xtp) | H2O + XTP => Diphosphate + Xanthosine 5'-phosphate + H+ | cytosol | - | k79_22_12 | -
Nucleoside triphosphate pyrophosphorylase (dgtp) | DGTP + H2O => DGMP + Diphosphate + H+ | cytosol | - | k79_22_12 | -
Nucleoside triphosphate pyrophosphorylase (gtp) | GTP + H2O => GMP + Diphosphate + H+ | cytosol | - | k79_22_12 | -
Nucleoside triphosphate pyrophosphorylase (utp) | H2O + UTP => Diphosphate + UMP + H+ | cytosol | - | k79_22_12 | -
Nucleoside triphosphate pyrophosphorylase (itp) | H2O + ITP => IMP + Diphosphate + H+ | cytosol | - | k79_22_12 | -
Purine-nucleoside phosphorylase (Adenosine) | Adenosine + Phosphate <=> Adenine + Alpha-D-Ribose 1-phosphate | cytosol | - | k79_85_115 | -
Purine-nucleoside phosphorylase (Deoxyadenosine) | Deoxyadenosine + Phosphate <=> 2-Deoxy-D-ribose 1-phosphate + Adenine | cytosol | - | k79_85_115 | -
Deoxyuridine phosphorylase | Deoxyuridine + Phosphate <=> 2-Deoxy-D-ribose 1-phosphate + Uracil | cytosol | - | k79_85_102 or k79_85_115 | -
Purine-nucleoside phosphorylase (Deoxyguanosine) | Deoxyguanosine + Phosphate <=> 2-Deoxy-D-ribose 1-phosphate + Guanine | cytosol | - | k79_85_115 | -
Purine-nucleoside phosphorylase (Deoxyinosine) | Deoxyinosine + Phosphate <=> 2-Deoxy-D-ribose 1-phosphate + Hypoxanthine | cytosol | - | k79_85_115 | -
Purine-nucleoside phosphorylase (Inosine) | Inosine + Phosphate <=> Hypoxanthine + Alpha-D-Ribose 1-phosphate | cytosol | - | k79_85_115 | -
Purine-nucleoside phosphorylase (Xanthosine) | Phosphate + Xanthosine <=> Alpha-D-Ribose 1-phosphate + Xanthine | cytosol | - | k79_85_115 | -
Pyrimidine-nucleoside phosphorylase (cytosine) | Cytidine + Phosphate <=> Cytosine + Alpha-D-Ribose 1-phosphate | cytosol | - | k79_85_102 | -
Purine-nucleoside phosphorylase (Guanosine) | Guanosine + Phosphate => Guanine + Alpha-D-Ribose 1-phosphate | cytosol | - | k79_85_115 | -
Pyrimidine-nucleoside phosphorylase (uracil) | Phosphate + Uridine => Alpha-D-Ribose 1-phosphate + Uracil | cytosol | - | k79_85_102 | -
Thymidine kinase (ATP:thymidine) | ATP + Thymidine => ADP + DTMP + H+ | cytosol | - | k79_50_101 | -
UTP cytidine 5'-phosphotransferase | Cytidine + UTP => CMP + UDP + H+ | cytosol | - | k79_81_36 | -
DCTP uridine 5'-phosphotransferase | DCTP + Uridine => DCDP + UMP + H+ | cytosol | - | k79_81_36 | -
UTP uridine 5'-phosphotransferase | Uridine + UTP => UDP + UMP + H+ | cytosol | - | k79_81_36 | -
Uridine kinase (ATP:Uridine) | ATP + Uridine => ADP + UMP + H+ | cytosol | - | k79_81_36 | -
Uridine kinase (GTP:Uridine) | GTP + Uridine => GDP + UMP + H+ | cytosol | - | k79_81_36 | -
Uridine kinase (ITP:Uridine) | ITP + Uridine => IDP + UMP + H+ | cytosol | - | k79_81_36 | -
ITP cytidine 5'-phosphotransferase | Cytidine + ITP => CMP + IDP + H+ | cytosol | - | k79_85_84 | -
Deoxyuridine kinase (ATP:Deoxyuridine) | ATP + Deoxyuridine => ADP + DUMP + H+ | cytosol | - | k79_50_101 | -
5'-nucleotidase (dUMP) | DUMP + H2O => Deoxyuridine + Phosphate | cytosol | - | k79_13_22 or k79_50_101 | -

Genes: k79_118_56, k79_29_76, k79_29_77, k79_50_56, k79_46_6, k79_81_36, k79_38_105, k79_62_16, k79_6_1, k79_62_18, k79_62_19, k79_50_60, k79_50_61, k79_38_71, k79_50_101, k79_85_102, k79_85_115, k79_118_10, k79_71_2, k79_13_22, k79_22_12, k79_85_84